698952.3 (emmamglass/Gardnerella_Pangenome): Tryptophan metabolism
Organism: Gardnerella vaginalis 0288E
3 reactions and 3 genes.
The model file names no subsystems; reactions are grouped by the subsystem or pathway that their identifiers have in BiGG, VMH, KEGG or MetaCyc, so a group may be only a fragment of its pathway.
Gene identifiers with a prefix, such as sff:FOB90_08355, appear to be sequence matches in KEGG and can belong to other species.

- Serotonin + Acetyl-CoA → N-Acetylserotonin + CoA + H+ in the cytosol. Acetyl-CoA:aralkylamine N-acetyltransferase (EC 2.3.1.87), encoded by sff:FOB90_08355.
- O2 + L-Tryptophan → Indole-3-acetamide + H2O + CO2 in the cytosol. L-Tryptophan:oxygen 2-oxidoreductase(decarboxylating) (EC 1.13.12.3), no gene assigned.
- Indole-3-acetamide + H2O → Indoleacetate + NH3 in the cytosol. Indole Acetamide Hydrolase (EC 3.5.1.4), encoded by lagg:B0E33_10030 or vei:Veis_0353.